One subsystem of Path2Models BMID000000141231, a genome-scale metabolic model of Bifidobacterium dentium (strain ATCC 27534 / DSM 20436 / JCM 1195 / Bd1): 7 reactions and 3 genes.
The model assigns no subsystems; reactions are grouped by the KEGG pathway of their KEGG reaction, so a group may be only a fragment of its pathway. Arrows are two-way because the pipeline did not curate directions.

1. 4,5:9,10-diseco-3-hydroxy-5,9,17-trioxoandrosta-1(10),2-diene-4-oate hydrolase ( (2Z,4Z)-2-hydroxyhexa-2,4-dienoate-forming), EC 3.7.1.17
   H2O + 3-Hydroxy-5,9,17-trioxo-4,5:9,10-disecoandrosta-1(10),2-dien-4-oate <-> H(+) + 2-Hydroxy-cis-hex-2,4-dienoate + 9,17-dioxo-1,2,3,4,10,19-hexanorandrostan-5-oate  (intracellular)

2. 3,4-Dihydroxy-9,10-secoandrosta-1,3,5(10)-triene-9,17-dione:oxygen 4,5-oxidoreductase (decyclizing), EC 1.13.11.25
   H(+) + 3-Hydroxy-5,9,17-trioxo-4,5:9,10-disecoandrosta-1(10),2-dien-4-oate <-> 3,4-dihydroxy-9,10-secoandrosta-1,3,5(10)-triene-9,17-dione + dioxygen  (intracellular)

3. 3-hydroxy-9,10-secoandrosta-1,3,5(10)-triene-9,17-dione,FMNH2:oxygen oxidoreductase, EC 1.14.14.12
   H(+) + H2O + 3,4-dihydroxy-9,10-secoandrosta-1,3,5(10)-triene-9,17-dione + flavin mononucleotide <-> FMNH2 + dioxygen + 3-hydroxy-9,10-secoandrosta-1,3,5(10)-triene-9,17-dione  (intracellular)

4. R09885
   3-hydroxy-9,10-secoandrosta-1,3,5(10)-triene-9,17-dione <-> 9alpha-hydroxyandrosta-1,4-diene-3,17-dione  (intracellular)

5. androsta-1,4-diene-3,17-dione,NADH:oxygen oxidoreductase (9alpha-hydroxylating), EC 1.14.13.142
   H2O + 9alpha-hydroxyandrosta-1,4-diene-3,17-dione + NAD(+) <-> H(+) + NADH(2-) + androsta-1,4-diene-3,17-dione + dioxygen  (intracellular)

6. androstenedione:acceptor Delta1-oxidoreductase, EC 1.3.99.4
   androstenedione + an oxidized electron acceptor <-> AH2 + androsta-1,4-diene-3,17-dione  (intracellular)

7. Testosterone:NADP+ 17-oxidoreductase, EC 1.1.1.239, 1.1.1.51, 1.1.1.62, 1.1.1.63, 1.1.1.64
   H(+) + androstenedione + NADPH <-> testosterone + NADP(+)  (intracellular)
   Genes: MetaCyc_GH09_70_MONOMER or MetaCyc_GH09_843_MONOMER or MetaCyc_GH09_1538_MONOMER

Genes: MetaCyc_GH09_70_MONOMER, MetaCyc_GH09_843_MONOMER, MetaCyc_GH09_1538_MONOMER

Subsystem: Steroid degradation